isomerase / mutase in an organism or community that the file does not name
Subsystem of Model Exported from COBRA Toolbox (Porthmeus/MeMoMe), a genome-scale metabolic model of an organism or community that the file does not name. It holds 3 reactions.

1. L-Glutamate racemase (rxn00193), EC 5.1.1.3
   L-Glutamate <=> D-Glutamate  (cytosol)

2. L-Alanine racemase (rxn00283), EC 5.1.1.1
   L-Alanine <=> D-Alanine  (cytosol)

3. L-Lysine 2,3-aminomutase (rxn00321), EC 5.4.3.2
   L-Lysine <=> L-beta-Lysine  (cytosol)